Carotenoid biosynthesis in Bacteroides sp. CAG:530 (metagenomic species pangenome msp_0190)
Subsystem of Gut microbiome atlas model msp_0190, a genome-scale metabolic model of Bacteroides sp. CAG:530 (metagenomic species pangenome msp_0190). It holds 5 reactions.
The model file names no subsystems; reactions are grouped by the subsystem or pathway that their identifiers have in BiGG, VMH, KEGG or MetaCyc, so a group may be only a fragment of its pathway.

1. rxn07352, EC 2.1.1.-
   S-Adenosyl-L-methionine + 3,4-Dehydrorhodopin => S-Adenosyl-homocysteine + H+ + Anhydrorhodovibrin  (cytosol)

2. rxn07355, EC 2.1.1.-
   S-Adenosyl-L-methionine + Hydroxyspirilloxanthin => S-Adenosyl-homocysteine + H+ + Spirilloxanthin  (cytosol)

3. rxn07358, EC 2.1.1.-
   S-Adenosyl-L-methionine + Rhodopin => S-Adenosyl-homocysteine + H+ + 3,4-Dihydroanhydrorhodovibrin  (cytosol)

4. rxn07360, EC 2.1.1.-
   S-Adenosyl-L-methionine + 3',4'-Dihydrorhodovibrin => S-Adenosyl-homocysteine + H+ + 3,4,3',4'-Tetrahydrospirilloxanthin  (cytosol)

5. rxn07366, EC 2.1.1.-
   S-Adenosyl-L-methionine + Demethylspheroidene => S-Adenosyl-homocysteine + H+ + Spheroidene  (cytosol)